NAD Metabolism in an organism or community that the file does not name
Subsystem of SRR9206443.asm1 (Gibbons-Lab/2021_microbiome_course_data), a genome-scale metabolic model of an organism or community that the file does not name. It holds 5 reactions and 3 genes.
The model file names no subsystems; reactions are grouped by the subsystem or pathway that their identifiers have in BiGG, VMH, KEGG or MetaCyc, so a group may be only a fragment of its pathway.

1. Nicotinate-mononucleotide adenylyltransferase (NADS2), EC 6.3.5.1
   ATP + Deamino-NAD+ + L-Glutamine + H2O -> AMP + L-Glutamate + H+ + NAD+ + Diphosphate  (cytosol)
   Genes: k141_89_59

2. Nicotinamide ribonucleotide phosphohydrolase (NMNHYD), EC 3.1.3.-, 3.1.3.5
   H2O + NMN -> Phosphate + N Ribosylnicotinamide  (cytosol)
   Genes: k141_164_55

3. Purine nucleoside phosphorylase (PNP), EC 2.4.2.1
   Phosphate + N Ribosylnicotinamide <-> H+ + Nicotinamide + Alpha-D-Ribose 1-phosphate  (cytosol)
   Genes: k141_22_2

4. Nucleotide phosphatase (NP1), EC 2.4.2.1
   H+ + Nicotinate + Alpha-D-Ribose 1-phosphate -> Nicotinate D-ribonucleoside + Phosphate  (cytosol)
   Genes: k141_22_2

5. 5'-nucleotidase (NT5C), EC 3.1.3.-, 3.1.3.5
   H2O + Nicotinate D-ribonucleotide -> Nicotinate D-ribonucleoside + Phosphate  (cytosol)
   Genes: k141_164_55